Pyrimidine synthesis in Escherichia coli KTE66
Subsystem of AGORA2 Escherichia coli KTE66, a genome-scale metabolic model of Escherichia coli KTE66, version 2.01. It holds 23 reactions and 22 genes.

reaction | equation | compartment | EC | gene rule | PMID
CBPS: Carbamoyl-Phosphate Synthase (Glutamine-Hydrolysing) | 2 ATP + L-glutamine + H2O + Bicarbonate => 2 ADP + Carbamoyl phosphate + L-glutamate + 2 H+ + phosphate | cytosol | 6.3.5.5 | 1182673.3.389_4.peg or 1182673.3.390_1.peg | -
ASPCT: aspartate carbamoyltransferase | L-aspartate + Carbamoyl phosphate => N-Carbamoyl-L-aspartate + H+ + phosphate | cytosol | 2.1.3.2 | 1182673.3.213_5.peg | -
DHORTS: Dihydroorotase | (S)-dihydroorotate + H2O <=> N-Carbamoyl-L-aspartate + H+ | cytosol | 3.5.2.3 | 1182673.3.1477_6.peg | -
CTPS2: CTP Synthase (Glutamine) | ATP + L-glutamine + H2O + UTP => ADP + CTP + L-glutamate + 2 H+ + phosphate | cytosol | 6.3.4.2 | 1182673.3.3356_19.peg | -
DHORD2: dihydoorotic acid dehydrogenase (quinone8) | (S)-dihydroorotate + Ubiquinone-8 => Orotate + Ubiquinol-8 | cytosol | 1.3.5.2 | 1182673.3.1362_7.peg | -
OROTPT: Orotidine-5-phosphate pyrophosphate phosphoribosyltransferase | Orotate + 5-Phospho-alpha-D-ribose 1-diphosphate => Orotidine 5-phosphate + Diphosphate | cytosol | 2.4.2.10 | 1182673.3.4440_13.peg | -
OMPDC: Orotidine-5-Phosphate Decarboxylase | H+ + Orotidine 5-phosphate => CO2 + UMP | cytosol | 4.1.1.23 | 1182673.3.1695_14.peg | -
DHORD5: dihydroorotic acid (menaquinone-8) | (S)-dihydroorotate + Menaquinone 8 => Menaquinol 8 + Orotate | cytosol | 1.3.5.2 | 1182673.3.1362_7.peg | -
URIK1: Uridine Kinase (ATP:Uridine) | ATP + Uridine => ADP + H+ + UMP | cytosol | 2.7.1.213, 2.7.1.48 | A1U5_RS11605 or WP_001295424.1 or (WP_001559722.1 or A1U5_RS07530) | -
URIK10: cytidine kinase (dCTP:Cytidine) | Cytidine + dCTP => CMP + dCDP + H+ | cytosol | 2.7.1.48 | A1U5_RS11605 or (A1U5_RS07530 or WP_001559722.1) | -
URIK11: cytidine kinase (dUTP:Cytidine) | Cytidine + dUTP => CMP + dUDP + H+ | cytosol | 2.7.1.48 | A1U5_RS11605 or (WP_001559722.1 or A1U5_RS07530) | -
URIK12: cytidine kinase (dATP:Cytidine) | Cytidine + dATP => CMP + dADP + H+ | cytosol | 2.7.1.48 | A1U5_RS11605 or (WP_001559722.1 or A1U5_RS07530) | -
URIK13: cytidine kinase (dGTP:Cytidine) | Cytidine + dGTP => CMP + dGDP + H+ | cytosol | 2.7.1.48 | A1U5_RS11605 or (WP_001559722.1 or A1U5_RS07530) | -
URIK14: cytidine kinase (dTTP:Cytidine) | Cytidine + dTTP => CMP + dTDP + H+ | cytosol | 2.7.1.48 | A1U5_RS11605 or (WP_001559722.1 or A1U5_RS07530) | -
URIK2: uridine kinase (GTP:Uridine) | GTP + Uridine => GDP + H+ + UMP | cytosol | 2.7.1.48 | A1U5_RS11605 or WP_001295424.1 or (A1U5_RS07530 or WP_001559722.1) | -
URIK3: uridine kinase (ITP:Uridine) | ITP(3-) + Uridine => H+ + IDP(3-) + UMP | cytosol | 2.7.1.48 | A1U5_RS11605 or WP_001295424.1 or (A1U5_RS07530 or WP_001559722.1) | -
URIK4: uridine kinase (UTP:Uridine) | Uridine + UTP => H+ + UDP + UMP | cytosol | 2.7.1.48 | A1U5_RS11605 or (A1U5_RS07530 or WP_001559722.1) | -
URIK5: uridine kinase (dCTP:Uridine) | dCTP + Uridine => dCDP + H+ + UMP | cytosol | 2.7.1.48 | A1U5_RS11605 or (A1U5_RS07530 or WP_001559722.1) | -
URIK6: uridine kinase (dUTP:Uridine) | dUTP + Uridine => dUDP + H+ + UMP | cytosol | 2.7.1.48 | A1U5_RS11605 or (WP_001559722.1 or A1U5_RS07530) | -
URIK7: uridine kinase (dATP:Uridine) | dATP + Uridine => dADP + H+ + UMP | cytosol | 2.7.1.48 | A1U5_RS11605 or (WP_001559722.1 or A1U5_RS07530) | -
URIK8: uridine kinase (dGTP:Uridine) | dGTP + Uridine => dGDP + H+ + UMP | cytosol | 2.7.1.48 | A1U5_RS11605 or (A1U5_RS07530 or WP_001559722.1) | -
URIK9: uridine kinase (dTTP:Uridine) | dTTP + Uridine => dTDP + H+ + UMP | cytosol | 2.7.1.48 | A1U5_RS11605 or (A1U5_RS07530 or WP_001559722.1) | -
YUMPS: yUMP synthetase | alpha-D-Ribose 5-phosphate + uracil <=> H2O + Pseudouridine 5-phosphate | cytosol | 4.2.1.70 | (A1U5_RS10395 and A1U5_RS04900) or (A1U5_RS21600 and (WP_000846342.1 or A1U5_RS16520) and A1U5_RS11020 and A1U5_RS15725 and A1U5_RS16275 and (WP_000079112.1 or A1U5_RS08630)) | -